Model Exported from COBRA Toolbox (hongzhonglu/yeast_GEM_multi_omics_analysis): genome-scale metabolic model of Saccharomyces cerevisiae S288C
File BY4741_Unstressed_1784042189_BY53.xml in the GitHub repository hongzhonglu/yeast_GEM_multi_omics_analysis.

The model has 2667 reactions, 2350 metabolites and 787 genes. Metabolites by compartment: cytoplasm 2350.

Subsystems (reactions, genes):
- Exchange reaction: 273, 0
- SLIME reaction: 188, 0
- Transport [c, e]: 187, 81
- Glycerophospholipid metabolism: 155, 22
- Inositol phosphate metabolism: 136, 14
- Transport [c, m]: 110, 24
- Sphingoglycolipid metabolism: 92, 6
- Transport [erm, lp]: 78, 0
- Transport [c, erm]: 72, 3
- Purine metabolism: 71, 45
- Fatty acid degradation: 53, 4
- Transport [ce, erm]: 52, 1
- Transport [c, n]: 49, 0
- Glycerolipid metabolism: 42, 18
- Pyrimidine metabolism: 42, 28
- Transport [er, g]: 40, 0
- Transport [erm, vm]: 40, 0
- Transport [c, v]: 39, 15
- Biosynthesis of unsaturated fatty acids: 35, 9
- Transport [c, lp]: 34, 0
- Transport [erm, gm]: 32, 1
- Transport [c, ce]: 31, 8
- Steroid biosynthesis: 30, 17
- Transport [erm, mm]: 30, 0
- Transport [c, p]: 27, 2
- Transport [c, er]: 27, 3
- Cysteine and methionine metabolism: 26, 30
- Glycolysis / gluconeogenesis: 26, 42
- Arginine and proline metabolism: 25, 16
- Terpenoid backbone biosynthesis: 25, 11
- Fatty acid ester pathway: 25, 25
- tRNA metabolism: 24, 25
- Glycine, serine and threonine metabolism: 24, 20
- Valine, leucine and isoleucine metabolism: 22, 11
- Phenylalanine, tyrosine and tryptophan biosynthesis: 19, 13
- Nicotinate and nicotinamide metabolism: 19, 20
- Tryptophan metabolism: 16, 13
- Complex alcohol metabolism: 16, 14
- Fatty acid biosynthesis: 16, 10
- Pyruvate metabolism: 14, 18
- Thiamine metabolism: 14, 9
- Transport [c, g]: 14, 2
- Transport [c, vm]: 14, 1
- Transport [c, mm]: 14, 0
- Sulfur metabolism: 13, 12
- Pentose phosphate pathway: 13, 19
- Citrate cycle (TCA cycle): 13, 22
- Alanine, aspartate and glutamate metabolism: 12, 14
- Porphyrin and chlorophyll metabolism: 12, 21
- Alternate carbon metabolism: 12, 5
- Glutathione metabolism: 12, 19
- Histidine metabolism: 11, 8
- Riboflavin metabolism: 11, 13
- Sphingolipid metabolism: 11, 5
- Oxidative phosphorylation: 11, 54
- Pantothenate and coa biosynthesis: 10, 10
- Folate biosynthesis: 10, 8
- N-glycan biosynthesis: 10, 20
- Dipeptidases: 10, 2
- Arginine biosynthesis: 9, 7
- Tyrosine metabolism: 9, 7
- Growth: 9, 0
- Starch and sucrose metabolism: 8, 20
- Lysine metabolism: 8, 10
- Vitamin b6 metabolism: 8, 5
- Transport [erm, n]: 8, 0
- Transport [vm, gm]: 8, 0
- Transport [vm, ce]: 8, 0
- One carbon pool by folate: 7, 4
- Glyoxylate and dicarboxylate metabolism: 7, 3
- Nitrogen metabolism: 7, 3
- Butanoate metabolism: 6, 5
- Fructose and mannose metabolism: 6, 4
- Transport [c, gm]: 6, 0
- Transport [m, mm]: 6, 3
- Methylglyoxal metabolism: 6, 6
- Pentose and glucuronate interconversions: 5, 1
- Amino sugar and nucleotide sugar metabolism: 5, 4
- Galactose metabolism: 5, 2
- Transport [p, m]: 5, 0
- Ubiquinone and other terpenoid-quinone biosynthesis: 4, 1
- Phenylalanine metabolism: 4, 7
- Beta-alanine metabolism: 4, 3
- Transport [erm, er]: 4, 0
- Biotin metabolism: 2, 1
- Cellular response to anaerobic conditions: 2, 1
- C5-branched dibasic acid metabolism: 2, 0
- Superoxide metabolism: 2, 2
- Ascorbate and aldarate metabolism: 2, 1
- Taurine and hypotaurine metabolism: 2, 0
- Glycosylphosphatidylinositol (gpi)-anchor biosynthesis: 1, 1
- Propanoate metabolism: 1, 0
- Transport [m, v]: 1, 2
- Insect hormone biosynthesis: 1, 1

Biomass reaction biomass pseudoreaction: 55.3 ATP + 55.3 H2O + lipid + protein + carbohydrate + RNA + DNA + cofactor + ion => 55.3 ADP + biomass + 55.3 H+ + 55.3 phosphate